Organism: Saccharomyces cerevisiae
Category: Metabolite Pathway / Metabolic

## Description
Phosphatidyl ethanolamine reacts with S-adenosylmethionine through a phosphatdylethanolamine N-methyltransferase resulting in the release of hydrogen ion and S-adenosylhomocysteine an a PE-NMe. The PE-NMe reacts with S'-adenosylmethionine through a phosphotidyl-N-methylethanolamine N-methyltransferase resulting in the release of hydrogen ion, s-adenosylhomocysteine and PE-NMe2. The PE-NMe2 reacts with s-adenosylmethionine through a phosphotidyl-N-methylethanolamine N-methyltransferase resuilting in the release of hydrogen ion, s-adenosylhomocysteine and PC

## Proteins
Phosphatidyl-N-methylethanolamine N-methyltransferase (OPI3, P05375); Phosphatidylethanolamine N-methyltransferase (CHO2, P05374)

## Metabolites
Hydrogen Ion; PC(10:0/24:1(11Z)); PE(10:0/24:1(11Z)); PE-NMe(10:0/24:1(11Z)); PE-NMe2(10:0/24:1(11Z)); S-Adenosylhomocysteine; S-Adenosylmethionine

## Reactions and transport
1. PE(10:0/24:1(11Z)) + S-Adenosylmethionine => PE-NMe(10:0/24:1(11Z)) + S-Adenosylhomocysteine + Hydrogen Ion; catalyst: Phosphatidylethanolamine N-methyltransferase (CHO2); EC 2.1.1.17
2. PE-NMe(10:0/24:1(11Z)) + S-Adenosylmethionine => S-Adenosylhomocysteine + PE-NMe2(10:0/24:1(11Z)) + Hydrogen Ion; catalyst: Phosphatidyl-N-methylethanolamine N-methyltransferase (OPI3); EC 2.1.1.17,2.1.1.71
3. PE-NMe2(10:0/24:1(11Z)) + S-Adenosylmethionine => S-Adenosylhomocysteine + Hydrogen Ion + PC(10:0/24:1(11Z)); catalyst: Phosphatidyl-N-methylethanolamine N-methyltransferase (OPI3)

## References
PMID 20656373, PMID 11115895, PMID 16246068, PMID 8585325, PMID 2445736, PMID 9169869, PMID 8840504, PMID 8641269

Pathway: Phosphatidylcholine Biosynthesis PC(10:0/24:1(11Z)) (SMP0002636, PW002906)